One subsystem of SRR9206439.asm1 (Gibbons-Lab/2021_microbiome_course_data), a genome-scale metabolic model of an organism or community that the file does not name: 89 reactions and 5 genes.
The model file names no subsystems; reactions are grouped by the subsystem or pathway that their identifiers have in BiGG, VMH, KEGG or MetaCyc, so a group may be only a fragment of its pathway.

1. 23cAMP transport via diffusion (extracellular to periplasm)
   2',3'-Cyclic AMP [extracellular space] <-> 2',3'-Cyclic AMP [periplasm]

2. 23cCMP transport via diffusion (extracellular to periplasm)
   2',3'-Cyclic CMP [extracellular space] <-> 2',3'-Cyclic CMP [periplasm]

3. 23cGMP transport via diffusion (extracellular to periplasm)
   2',3'-Cyclic GMP [extracellular space] <-> 2',3'-Cyclic GMP [periplasm]

4. 23cUMP transport via diffusion (extracellular to periplasm)
   2',3'-Cyclic UMP [extracellular space] <-> 2',3'-Cyclic UMP [periplasm]

5. LalaDgluMdap (tripeptide) transport via diffusion (extracellular to periplasm)
   L-alanine-D-glutamate-meso-2,6-diaminoheptanedioate [extracellular space] <-> L-alanine-D-glutamate-meso-2,6-diaminoheptanedioate [periplasm]

6. LalaDgluMdapDala (pentapeptide) transport via diffusion (extracellular to periplasm)
   L-alanine-D-glutamate-meso-2,6-diaminoheptanedioate-D-alanine [extracellular space] <-> L-alanine-D-glutamate-meso-2,6-diaminoheptanedioate-D-alanine [periplasm]

7. Adenine transport via diffusion (extracellular to periplasm)
   Adenine [extracellular space] <-> Adenine [periplasm]

8. L-alanine transport via diffusion (extracellular to periplasm)
   L-Alanine [extracellular space] <-> L-Alanine [periplasm]

9. Allose transport via diffusion (extracellular to periplasm)
   D-Allose [extracellular space] <-> D-Allose [periplasm]

10. GlcNAc-anhMurNAc transport via diffusion (extracellular to periplasm)
   N-Acetyl-D-glucosamine(anhydrous)N-Acetylmuramic acid [extracellular space] <-> N-Acetyl-D-glucosamine(anhydrous)N-Acetylmuramic acid [periplasm]

11. L-arginine transport via diffusion (extracellular to periplasm)
   L-Arginine [extracellular space] <-> L-Arginine [periplasm]

12. L-asparagine transport via diffusion (extracellular to periplasm)
   L-Asparagine [extracellular space] <-> L-Asparagine [periplasm]

13. Arsenite transport via diffusion (extracellular to periplasm)
   Arsenite [extracellular space] <-> Arsenite [periplasm]

14. Cadmium (Cd+2) transport via diffusion (extracellular to periplasm)
   Cadmium [extracellular space] <-> Cadmium [periplasm]

15. Choline transport via diffusion (extracellular to periplasm)
   Choline [extracellular space] <-> Choline [periplasm]

16. Cellobiose transport transport via diffusion extracellular to periplasm
   Cellobiose [extracellular space] <-> Cellobiose [periplasm]

17. Chloramphenicol transport via diffusion (extracellular to periplasm)
   Chloramphenicol [extracellular space] <-> Chloramphenicol [periplasm]

18. CO2 transport via diffusion (extracellular to periplasm)
   CO2 [extracellular space] <-> CO2 [periplasm]
   Genes: none (spontaneous)

19. L-carnitine transport via diffusion (extracellular to periplasm)
   L-Carnitine [extracellular space] <-> L-Carnitine [periplasm]

20. DAMP transport via diffusion (extracellular to periplasm)
   DAMP [extracellular space] <-> DAMP [periplasm]

21. D-arabinose transport via diffusion (extracellular to periplasm)
   D Arabinose [extracellular space] <-> D Arabinose [periplasm]

22. Decanoate transport via diffusion (extracellular to periplasm)
   Decanoate (n-C10:0) [extracellular space] <-> Decanoate (n-C10:0) [periplasm]

23. DCMP transport via diffusion (extracellular to periplasm)
   DCMP [extracellular space] <-> DCMP [periplasm]

24. DGMP transport via diffusion (extracellular to periplasm)
   DGMP [extracellular space] <-> DGMP [periplasm]

25. DIMP transport via diffusion (extracellular to periplasm)
   DIMP C10H12N4O7P [extracellular space] <-> DIMP C10H12N4O7P [periplasm]

26. Doxorubicin transport via diffusion (extracellular to periplasm)
   Doxorubicin [extracellular space] <-> Doxorubicin [periplasm]

27. Deoxyribose transport via diffusion extracellular to periplasm
   Deoxyribose [extracellular space] <-> Deoxyribose [periplasm]

28. DTMP transport via diffusion (extracellular to periplasm)
   DTMP [extracellular space] <-> DTMP [periplasm]

29. DUMP transport via diffusion (extracellular to periplasm)
   DUMP [extracellular space] <-> DUMP [periplasm]

30. D-lactate transport via diffusion (extracellular to periplasm)
   D-Lactate [extracellular space] <-> D-Lactate [periplasm]

31. Iron (II) transport via diffusion (extracellular to periplasm)
   Fe2+ [extracellular space] <-> Fe2+ [periplasm]
   Genes: k141_103_199

32. D-fructose transport via diffusion (extracellular to periplasm)
   D-Fructose [extracellular space] <-> D-Fructose [periplasm]

33. L-fucose transport via diffusion (extracellular to periplasm)
   L-Fucose [extracellular space] <-> L-Fucose [periplasm]

34. Fusidic acid transport via diffusion (extracellular to periplasm)
   Fusidic acid [extracellular space] <-> Fusidic acid [periplasm]

35. Glycerophoglycerol transport via diffusion (extracellular to periplasm)
   Glycerophosphoglycerol [extracellular space] <-> Glycerophosphoglycerol [periplasm]

36. Beta D-galactose transport via diffusion (extracellular to periplasm)
   Beta D-Galactose [extracellular space] <-> Beta D-Galactose [periplasm]

37. D-galactarte transport via diffusion (extracellular to periplasm)
   D-Galactarate [extracellular space] <-> D-Galactarate [periplasm]

38. D-glucuronat transport via diffusion (extracellular to periplasm)
   D-Glucuronate [extracellular space] <-> D-Glucuronate [periplasm]

39. L-glutamine transport via diffusion (extracellular to periplasm)
   L-Glutamine [extracellular space] <-> L-Glutamine [periplasm]

40. L-glutamate transport via diffusion (extracellular to periplasm)
   L-Glutamate [extracellular space] <-> L-Glutamate [periplasm]

41. Glycine betaine transport via diffusion (extracellular to periplasm)
   Glycine betaine [extracellular space] <-> Glycine betaine [periplasm]

42. Glycolate transport via diffusion (extracellular to periplasm)
   Glycolate [extracellular space] <-> Glycolate [periplasm]

43. Hydrogen peroxide transport via diffusion (external)
   Hydrogen peroxide [extracellular space] <-> Hydrogen peroxide [periplasm]
   Genes: none (spontaneous)

44. H2O transport via diffusion (extracellular to periplasm)
   H2O [extracellular space] <-> H2O [periplasm]
   Genes: none (spontaneous)

45. H2s transport via diffusion (extracellular to periplasm)
   Hydrogen sulfide [extracellular space] <-> Hydrogen sulfide [periplasm]

46. Hydrogen transport via diffusion (extracellular to periplasm)
   Hydrogen [extracellular space] <-> Hydrogen [periplasm]
   Genes: k141_82_139 and k141_82_141

47. L-histidine transport via diffusion (extracellular to periplasm)
   L-Histidine [extracellular space] <-> L-Histidine [periplasm]

48. Hexanoate transport via diffusion (extracellular to periplasm)
   Hexanoate (n-C6:0) [extracellular space] <-> Hexanoate (n-C6:0) [periplasm]

49. L-isoleucine transport via diffusion (extracellular to periplasm)
   L-Isoleucine [extracellular space] <-> L-Isoleucine [periplasm]

50. IMP transport via diffusion (extracellular to periplasm)
   IMP [extracellular space] <-> IMP [periplasm]

51. Indole transport via diffusion (extracellular to periplasm)
   Indole [extracellular space] <-> Indole [periplasm]

52. L-alanyl-D-glutamate transport via diffusion (extracellular to periplasm)
   L-alanine-D-glutamate [extracellular space] <-> L-alanine-D-glutamate [periplasm]

53. L-alanyl-L-glutamate transport via diffusion (extracellular to periplasm)
   L-alanine-L-glutamate [extracellular space] <-> L-alanine-L-glutamate [periplasm]

54. L-leucine transport via diffusion (extracellular to periplasm)
   L-Leucine [extracellular space] <-> L-Leucine [periplasm]

55. L-Lyxose transport via diffusion (extracellular to periplasm)
   L-Lyxose [extracellular space] <-> L-Lyxose [periplasm]

56. L-lactate transport via diffusion (extracellular to periplasm)
   L-Lactate [extracellular space] <-> L-Lactate [periplasm]

57. D-mannose transport via diffusion (extracellular to periplasm)
   D-Mannose [extracellular space] <-> D-Mannose [periplasm]

58. Methanol transport via diffusion (extracellular to periplasm)
   Methanol [extracellular space] <-> Methanol [periplasm]
   Genes: none (spontaneous)

59. L-methionine transport via diffusion (extracellular to periplasm)
   L-Methionine [extracellular space] <-> L-Methionine [periplasm]

60. Magnesium (Mg+2) transport via diffusion (extracellular to periplasm)
   Magnesium [extracellular space] <-> Magnesium [periplasm]
   Genes: k141_20_19

61. Ammonia transport via diffusion (extracellular to periplasm)
   Ammonium [extracellular space] <-> Ammonium [periplasm]
   Genes: none (spontaneous)

62. Nitrite transport via diffusion (extracellular to periplasm)
   Nitrite [extracellular space] <-> Nitrite [periplasm]

63. Nitrate transport via diffusion (extracellular to periplasm)
   Nitrate [extracellular space] <-> Nitrate [periplasm]

64. Oxygen transport via diffusion (extracellular to periplasm)
   O2 [extracellular space] <-> O2 [periplasm]
   Genes: none (spontaneous)

65. Octanoate transport via diffusion (extracellular to periplasm)
   Octanoate (n-C8:0) [extracellular space] <-> Octanoate (n-C8:0) [periplasm]

66. Ornithine transport via diffusion (extracellular to periplasm)
   Ornithine [extracellular space] <-> Ornithine [periplasm]

67. Phenethylacetaldehyde transport via diffusion (extracellular to periplasm)
   Phenylacetaldehyde [extracellular space] <-> Phenylacetaldehyde [periplasm]

68. Phenethylamine transport via diffusion (extracellular to periplasm)
   Phenethylamine [extracellular space] <-> Phenethylamine [periplasm]

69. L-Prolinylglycine transport via diffusion (extracellular to periplasm)
   L-Prolinylglycine [extracellular space] <-> L-Prolinylglycine [periplasm]

70. L-proline transport via diffusion (extracellular to periplasm)
   L-Proline [extracellular space] <-> L-Proline [periplasm]

71. Ribose transport via diffusion (extracellular to periplasm)
   D-Ribose [extracellular space] <-> D-Ribose [periplasm]

72. L-rhamnose transport via diffusion (extracellular to periplasm)
   L-Rhamnose [extracellular space] <-> L-Rhamnose [periplasm]

73. Selenate transport via diffusion (extracellular to periplasm)
   Selenate [extracellular space] <-> Selenate [periplasm]

74. L-serine transport via diffusion (extracellular to periplasm)
   L-Serine [extracellular space] <-> L-Serine [periplasm]

75. Selenite transport via diffusion (extracellular to periplasm)
   Selenite [extracellular space] <-> Selenite [periplasm]

76. Sulfite transport via diffusion (extracellular to periplasm)
   Sulfite [extracellular space] <-> Sulfite [periplasm]

77. Sulfate transport via diffusion (extracellular to periplasm)
   Sulfate [extracellular space] <-> Sulfate [periplasm]
   Genes: k141_59_67

78. Sucrose transport transport via diffusion (extracellular to periplasm)
   Sucrose [extracellular space] <-> Sucrose [periplasm]

79. Tetrathionate transport via diffusion extracellular to periplasm
   Tetrathionate [extracellular space] <-> Tetrathionate [periplasm]

80. L-threonine transport via diffusion (extracellular to periplasm)
   L-Threonine [extracellular space] <-> L-Threonine [periplasm]

81. Trehalose transport via diffusion (extracellular to periplasm)
   Trehalose [extracellular space] <-> Trehalose [periplasm]

82. Tetracycline transport via diffusion (extracellular to periplasm)
   Tetracycline [extracellular space] <-> Tetracycline [periplasm]

83. UDP-N-acetyl-D-glucosamine transport via diffusion (extracellular to periplasm)
   UDP-N-acetyl-D-glucosamine [extracellular space] <-> UDP-N-acetyl-D-glucosamine [periplasm]

84. Uric acid transport
   Urate [extracellular space] <-> Urate [periplasm]

85. Uracil transport via diffusion (extracellular to periplasm)
   Uracil [extracellular space] <-> Uracil [periplasm]

86. L-valine transport via diffusion (extracellular to periplasm)
   L-Valine [extracellular space] <-> L-Valine [periplasm]

87. Xanthine transport via diffusion (extracellular to periplasm)
   Xanthine [extracellular space] <-> Xanthine [periplasm]

88. XMP transport via diffusion (extracellular to periplasm)
   Xanthosine 5'-phosphate [extracellular space] <-> Xanthosine 5'-phosphate [periplasm]

89. D-xylose transport via diffusion (extracellular to periplasm)
   D-Xylose [extracellular space] <-> D-Xylose [periplasm]

Genes: k141_103_199, k141_82_139, k141_82_141, k141_20_19, k141_59_67

Subsystem: Transport, Outer Membrane Porin